Cardiolipin Biosynthesis CL(14:0/a-17:0/i-19:0/24:0) (SMP0202867, PW204560)

Organism: Homo sapiens
Category: Metabolic

Summary
Cardiolipin (CL) is an important component of the inner mitochondrial membrane where it constitutes about 20% of the total lipid composition. It is essential for the optimal function of numerous enzymes that are involved in mitochondrial energy metabolism (Wikipedia). Cardiolipin biosynthesis occurs mainly in the mitochondria, but there also exists an alternative synthesis route for CDP-diacylglycerol that takes place in the endoplasmic reticulum. This second route may supplement this pathway. All membrane-localized enzymes are coloured dark green in the image. First, dihydroxyacetone phosphate (or glycerone phosphate) from glycolysis is used by the cytosolic enzyme glycerol-3-phosphate dehydrogenase [NAD(+)] to synthesize sn-glycerol 3-phosphate. Second, the mitochondrial outer membrane enzyme glycerol-3-phosphate acyltransferase esterifies an acyl-group to the sn-1 position of sn-glycerol 3-phosphate to form 1-acyl-sn-glycerol 3-phosphate (lysophosphatidic acid or LPA). Third, the enzyme 1-acyl-sn-glycerol-3-phosphate acyltransferase converts LPA into phosphatidic acid (PA or 1,2-diacyl-sn-glycerol 3-phosphate) by esterifying an acyl-group to the sn-2 position of the glycerol backbone. PA is then transferred to the inner mitochondrial membrane to continue cardiolipin synthesis. Fourth, magnesium-dependent phosphatidate cytidylyltransferase catalyzes the conversion of PA into CDP-diacylglycerol. Fifth, CDP-diacylglycerol--glycerol-3-phosphate 3-phosphatidyltransferase synthesizes phosphatidylglycerophosphate (PGP). Sixth, phosphatidylglycerophosphatase and protein-tyrosine phosphatase dephosphorylates PGP to form phosphatidylglycerol (PG). Last, cardiolipin synthase catalyzes the synthesis of cardiolipin by transferring a phosphatidyl group from a second CDP-diacylglycerol to PG. It requires a divalent metal cation cofactor.

References
PMID 16678169, PMID 21173190, PMID 22409430, PMID 16460752, PMID 24549054, PMID 7772607, PMID 14702039, PMID 17974005